Arnold2014_fum2_Cntl_Loopless_100140 (HAHerrmann/FluxSamplingCol0Fum2): serine synthesis
Organism: Arabidopsis thaliana
3 reactions and 6 genes.

1. PGA dehydrogenase (PGADH_h), EC 1.1.1.95
   NAD+ + 3-Phosphoglycerate <=> H+, proton + 3-Phosphohydroxypyruvate + NADH  (chloroplast)
   Genes: AT3G19480 or EDA9 [AT4G34200] or PGDH [AT1G17745]

2. PSer aminotransferase (PSerAT_h), EC 2.6.1.52
   Glutamate + 3-Phosphohydroxypyruvate => alpha-Ketoglutarate, 2-Oxoglutarate + O-Phosphoserine  (chloroplast)
   Genes: PSAT [AT4G35630] or AT2G17630

3. PSer phosphatase (PSerP_h), EC 3.1.3.3
   H2O, water + O-Phosphoserine => Serine + Orthophosphate  (chloroplast)
   Genes: PSP [AT1G18640]

Genes: AT3G19480, EDA9, PGDH, PSAT, AT2G17630, PSP